AGORA2 Campylobacter jejuni subsp jejuni NCTC 11168 BN148: Methane metabolism
Organism: Campylobacter jejuni subsp jejuni NCTC 11168 BN148
3 reactions and 2 genes.

- alpha,beta-Dihydroxyethyl-ThDP + formaldehyde ⇌ glycerone + H+ + Thiamine diphosphate in the cytosol. alpha,beta-Dihydroxyethyl-TPP:formaldehyde glycolaldehydetransferase, encoded by WP_002858717.1.
- formaldehyde + D-xylulose 5-phosphate(2-) ⇌ glycerone + Glyceraldehyde 3-phosphate in the cytosol. D-Xylulose-5-phosphate:formaldehyde glycolaldehydetransferase, encoded by WP_002858717.1.
- 5,10-Methylenetetrahydromethanopterin + NADP+ ⇌ 5,10-Methenyl-5,6,7,8-tetrahydromethanopterin + NADPH in the cytosol. 5,10-Methylenetetrahydromethanopterin: NADP+ Oxidoreductase, encoded by WP_010891940.1.

Genes: WP_002858717.1, WP_010891940.1